A KEGG organism pathway
Organism: Salmonella bongori serovar 48:z41:-- (Prokaryotes > Bacteria > Enterobacteria > Salmonella)
Projected from a reference pathway through KEGG orthologs, so not all of it need apply to this organism.

Genes
N643_20165: aspartate racemase [K01779; EC 5.1.1.13]

Compounds on the reference map, across all species
L-Serine; Viomycin; Bleomycin B2; Microcystin LR; Gramicidin S; Pristinamycin IA; Mycosubtilin; Tyrocidine; Fengycin; Surfactin; Lichenysin D; Iturin A; Bacillomycin D; Syringomycin; Bacitracin A; Aminomalonyl-[acp]; Colibactin

Name of this pathway: Nonribosomal peptide structures - Salmonella bongori serovar 48:z41:--
KEGG pathway sbv01054
Class: Metabolism > Metabolism of terpenoids and polyketides
